Selenocompound metabolism in Mycoplasma bovis HB0801
Subsystem of Path2Models BMID000000142147, a genome-scale metabolic model of Mycoplasma bovis HB0801. It holds 5 reactions and 3 genes.
The model assigns no subsystems; reactions are grouped by the KEGG pathway of their KEGG reaction, so a group may be only a fragment of its pathway. Arrows are two-way because the pipeline did not curate directions.

1. Hydrogen selenide:NADP+ oxidoreductase, EC 1.8.1.2, 1.8.1.9
   2 H(+) + 3 H2O + 3 NADP(+) + hydrogen selenide ⇌ 5 H(+) + selenous acid + 3 NADPH  (intracellular)
   Genes: Mbov_0100

2. Selenomethionine:tRNAMet ligase (AMP-forming), EC 6.1.1.10
   diphosphate(3-) + AMP + Sem-tRNA(Met) ⇌ L-selenomethionine + ATP + tRNA(Met)  (intracellular)
   Genes: Mbov_0226

3. L-selenocysteine selenide-lyase (L-alanine-forming), EC 4.4.1.16
   H(+) + L-alanine zwitterion + an oxidized electron acceptor + hydrogen selenide ⇌ AH2 + L-selenocysteine zwitterion  (intracellular)
   Genes: Mbov_0079

4. Se-methyl-L-selenocysteine methaneselenol-lyase (deaminating; pyruvate-forming), EC 4.4.1.16
   H2O + Se-methyl-L-selenocysteine zwitterion ⇌ NH4(+) + pyruvate + methylselenol  (intracellular)
   Genes: Mbov_0079

5. methaneselenol:NADP+ oxidoreductase, EC 1.8.1.9
   2 H2O + 2 NADP(+) + methylselenol ⇌ 2 H(+) + Methylselenic acid + 2 NADPH  (intracellular)
   Genes: Mbov_0100

Genes: Mbov_0100, Mbov_0226, Mbov_0079